One subsystem of Lactobacillus plantarum strain SRCM101060 (Tjmoutinho/Lactobacillus), a genome-scale metabolic model of Lactiplantibacillus plantarum: 10 reactions and 8 genes.
The model file names no subsystems; reactions are grouped by the subsystem or pathway that their identifiers have in BiGG, VMH, KEGG or MetaCyc, so a group may be only a fragment of its pathway.

- Dihydroneopterin <-> Glycolaldehyde + 6-hydroxymethyl dihydropterin in the cytosol. 2-amino-4-hydroxy-6-(D-erythro-1,2,3-trihydroxypropyl)-7,8-dihydropteridine glycolaldehyde-lyase (EC 4.1.2.25), encoded by 1590_._268_._peg_._333.
- ATP + 6-hydroxymethyl dihydropterin <-> AMP + H+ + 2-Amino-4-hydroxy-6-hydroxymethyl-7-8-dihydropteridinediphosphate in the cytosol. ATP:2-amino-4-hydroxy-6-hydroxymethyl-7,8-dihydropteridine 6'-pyrophosphotransferase (EC 2.7.6.3), encoded by 1590_._268_._peg_._334.
- ABEE + 2-Amino-4-hydroxy-6-hydroxymethyl-7-8-dihydropteridinediphosphate -> PPi + H+ + Dihydropteroate in the cytosol. 2-amino-4-hydroxy-6-hydroxymethyl-7,8-dihydropteridine-diphosphate:4-aminobenzoate 2-amino-4-hydroxydihydropteridine-6-methenyltransferase (EC 2.5.1.15), encoded by 1590_._268_._peg_._338 or 1590_._268_._peg_._155.
- ABEE + 6-hydroxymethyl dihydropterin <-> H2O + Dihydropteroate in the cytosol. 2-amino-4-hydroxy-6-hydroxymethyl-7,8-dihydropteridine:4-aminobenzoate 2-amino-4-hydroxydihydropteridine-6-methenyltransferase (EC 2.5.1.15), encoded by 1590_._268_._peg_._338 or 1590_._268_._peg_._155.
- ATP + L-Glutamate + Dihydropteroate -> ADP + Phosphate + H+ + Dihydrofolate in the cytosol. 7,8-dihydropteroate:L-glutamate ligase (ADP-forming) (EC 6.3.2.12, 6.3.2.17), encoded by (1590_._268_._peg_._1799 or 1590_._268_._peg_._336) and (1590_._268_._peg_._1799 or 1590_._268_._peg_._336).
- H2O + GTP -> Formamidopyrimidine nucleoside triphosphate in the cytosol. GTP 8,9-hydrolase (EC 3.5.4.16), encoded by 1590_._268_._peg_._335 or 1590_._268_._peg_._622.
- H2O + Formamidopyrimidine nucleoside triphosphate <-> Formate + H+ + 2,5-Diaminopyrimidine nucleoside triphosphate in the cytosol. formamidopyrimidine nucleoside triphosphate amidohydrolase (EC 3.5.4.16), encoded by 1590_._268_._peg_._335 or 1590_._268_._peg_._622.
- 2,5-Diaminopyrimidine nucleoside triphosphate <-> 2,5-Diamino-6-(5'-triphosphoryl-3',4'-trihydroxy-2'-oxopentyl)- amino-4-oxopyrimidine in the cytosol. 2,5-Diaminopyrimidine nucleoside triphosphate mutase (EC 3.5.4.16), encoded by 1590_._268_._peg_._335 or 1590_._268_._peg_._622.
- 2,5-Diamino-6-(5'-triphosphoryl-3',4'-trihydroxy-2'-oxopentyl)- amino-4-oxopyrimidine -> H2O + 7,8-Dihydroneopterin 3'-triphosphate in the cytosol. 2-Amino-4-hydroxy-6-(erythro-1,2,3-trihydroxypropyl) dihydropteridine triphosphate hydrolase (EC 3.5.4.16), encoded by 1590_._268_._peg_._335 or 1590_._268_._peg_._622.
- ATP + L-Glutamate + Tetrahydrofolate -> ADP + Phosphate + H+ + THF-L-glutamate in the cytosol. Tetrahydrofolate:L-glutamate gamma-ligase (ADP-forming) (EC 6.3.2.17), encoded by (1590_._268_._peg_._1799 or 1590_._268_._peg_._336) and (1590_._268_._peg_._1799 or 1590_._268_._peg_._336).

Genes: 1590_._268_._peg_._338, 1590_._268_._peg_._155, 1590_._268_._peg_._333, 1590_._268_._peg_._335, 1590_._268_._peg_._622, 1590_._268_._peg_._334, 1590_._268_._peg_._1799, 1590_._268_._peg_._336

Subsystem: Folate biosynthesis